A KEGG organism pathway
Organism: Bifidobacterium longum subsp. longum F8 (Prokaryotes > Bacteria > Actinomycetota > Bifidobacterium)
Projected from a reference pathway through KEGG orthologs, so not all of it need apply to this organism.

## Reaction sequence 1
(1) D-Glucose 1-phosphate => dTDP-glucose. dTTP + D-Glucose 1-phosphate <=> Diphosphate + dTDP-glucose (R02328, EC 2.7.7.24). Catalysed by glucose-1-phosphate thymidylyltransferase: BIL_05770.
(2) dTDP-glucose => dTDP-4-oxo-6-deoxy-D-glucose. dTDP-glucose <=> dTDP-4-oxo-6-deoxy-D-glucose + H2O (R06513, EC 4.2.1.46). Catalysed by dTDP-glucose 4,6-dehydratase: BIL_05790.
(3) dTDP-4-oxo-6-deoxy-D-glucose <=> dTDP-4-dehydro-beta-L-rhamnose (R06514, EC 5.1.3.13). Catalysed by dTDP-4-dehydrorhamnose 3,5-epimerase/reductase: BIL_05780.
(4) dTDP-4-dehydro-beta-L-rhamnose => dTDP-L-rhamnose. dTDP-L-rhamnose + NADP+ <=> dTDP-4-dehydro-beta-L-rhamnose + NADPH + H+ (R02777, EC 1.1.1.133). Catalysed by dTDP-4-dehydrorhamnose 3,5-epimerase/reductase: BIL_05780.

Name of this pathway: Polyketide sugar unit biosynthesis - Bifidobacterium longum subsp. longum F8
KEGG pathway blg00523
Class: Metabolism > Metabolism of terpenoids and polyketides

## Modules complete in this genome
dTDP-L-Rha biosynthesis, Glc-1P => dTDP-L-Rha (M00793)
